SRR9274600.asm1 (Gibbons-Lab/2021_microbiome_course_data): Amino Acid Metabolism
Organism: an organism or community that the file does not name
53 reactions and 23 genes.
The model file names no subsystems; reactions are grouped by the subsystem or pathway that their identifiers have in BiGG, VMH, KEGG or MetaCyc, so a group may be only a fragment of its pathway.

1. 2-Acetolactate methylmutase (2ACLMM)
   (S)-2-Acetolactate -> 2-Oxo-3-hydroxyisovalerate  (cytosol)
   Genes: k141_106_55

2. (R)-2,3-Dihydroxy-3-methylbutanoate:NADP+ oxidoreductase (KARA4)
   (R)-2,3-Dihydroxy-3-methylbutanoate + NADP+ <-> 2-Oxo-3-hydroxyisovalerate + H+ + NADPH  (cytosol)
   Genes: k141_106_55

3. 2 methylbutanal dehydrogenase acid forming (2MBALDH)
   2 methylbutyraldehyde + H2O + NAD+ <-> 2 methyl butanoic acid + 2 H+ + NADH  (cytosol)

4. 2 methylbutanoic acid transport H symport (2MBAt6)
   2 methyl butanoic acid [cytosol] + H+ [cytosol] <-> 2 methyl butanoic acid [extracellular space] + H+ [extracellular space]

5. Acetolactate synthase (ACLS_b), EC 2.2.1.6
   (S)-2-Acetolactate + Thiamine diphosphate <-> Hydroxy ethyl Thiamin diphosphate + Pyruvate  (cytosol)
   Genes: k141_106_58

6. O3-Acetyl-L-serine acetate-lyase (adding hydrogen sulfide) (ACSERHS)
   O-Acetyl-L-serine + Reduced thioredoxin + Thiosulfate -> Acetate + L-Cysteine + Sulfite + Oxidized thioredoxin + H+  (cytosol)
   Genes: k141_83_27

7. Aspartate transaminase (ASPTA4)
   2-Oxoglutarate + L-Cysteine -> L-Glutamate + Mercaptopyruvate  (cytosol)
   Genes: k141_51_15

8. Aminopeptidase (AMPEP5)
   Ala L glu L + H2O <-> L-Alanine + L-Glutamate  (cytosol)
   Genes: k141_75_75

9. L-alanine dehydrogenase (ALAD_L), EC 1.4.1.1
   L-Alanine + H2O + NAD+ -> H+ + NADH + Ammonium + Pyruvate  (cytosol)
   Genes: k141_93_1

10. Aminopeptidase (AMPEP12)
   Ala-Gln + H2O <-> L-Alanine + L-Glutamine  (cytosol)
   Genes: k141_75_75

11. Aminopeptidase (AMPEP13)
   Ala L asp L + H2O <-> L-Alanine + L-Aspartate  (cytosol)
   Genes: k141_75_75

12. Aminopeptidase (AMPEP14)
   H2O + H+ + Met L ala L C8H16N2O3S <-> L-Alanine + L-Methionine  (cytosol)
   Genes: k141_75_75

13. Aminopeptidase (AMPEP2)
   Ala-L-Thr-L + H2O <-> L-Alanine + L-Threonine  (cytosol)
   Genes: k141_75_75

14. Aminopeptidase (AMPEP4)
   L-alanylglycine + H2O <-> L-Alanine + Glycine  (cytosol)
   Genes: k141_75_75

15. Aminopeptidase (AMPEP6)
   Ala-Leu + H2O <-> L-Alanine + L-Leucine  (cytosol)
   Genes: k141_75_75

16. Aminopeptidase (AMPEP7)
   Ala-His + H2O <-> L-Alanine + L-Histidine  (cytosol)
   Genes: k141_75_75

17. Gly-Leu aminopeptidase (GLYLEUAP)
   Gly-Leu + H2O <-> Glycine + L-Leucine + H+  (cytosol)
   Genes: k141_75_75

18. Aminopeptidase (AMPEP1)
   Gly asn L + H2O <-> L-Asparagine + Glycine  (cytosol)
   Genes: k141_75_75

19. Aminopeptidase (AMPEP10)
   Gly asp L + H2O <-> L-Aspartate + Glycine  (cytosol)
   Genes: k141_75_75

20. Argininosuccinate synthase, reversible (ARGSS2)
   L-Aspartate + ATP + L-Citrulline -> AMP + N(omega)-(L-Arginino)succinate + Diphosphate + H+  (cytosol)
   Genes: k141_62_53

21. L-Aspartate 2-oxoglutarate aminotransferase (LASP2OA)
   L-Arogenate + Oxaloacetate <-> L-Aspartate + Prephenate + H+  (cytosol)
   Genes: k141_189_23

22. Aminopeptidase (AMPEP3)
   Gly-Gln + H2O <-> L-Glutamine + Glycine  (cytosol)
   Genes: k141_75_75

23. Carbamoyl-phosphate synthase (glutamine-hydrolysing) (CBPS_1)
   2 ATP + L-Glutamine + H2O + Bicarbonate -> 2 ADP + Carbamoyl phosphate + L-Glutamate + 2 H+ + Phosphate  (cytosol)
   Genes: k141_189_12 and k141_189_13

24. Aminopeptidase (AMPEP8)
   Gly glu L + H2O <-> L-Glutamate + Glycine  (cytosol)
   Genes: k141_75_75

25. Aminopeptidase (AMPEP9)
   Gly-Met + H2O <-> Glycine + L-Methionine  (cytosol)
   Genes: k141_75_75

26. Gly-Cys aminopeptidase (GLYCYSAP)
   Gly-Cys + H2O <-> L-Cysteine + Glycine + H+  (cytosol)
   Genes: k141_75_75

27. Gly-Phe aminopeptidase (GLYPHEAP)
   Gly-Phe + H2O <-> Glycine + L-Phenylalanine + H+  (cytosol)
   Genes: k141_75_75

28. Gly-Try aminopeptidase (GLYTYRAP)
   Gly-Tyr + H2O <-> Glycine + L-Tyrosine + H+  (cytosol)
   Genes: k141_75_75

29. Aminopeptidase (AMPEP11)
   Gly pro L C7H12N2O3 + H2O -> Glycine + H+ + L-Proline  (cytosol)
   Genes: k141_75_75

30. Aminopeptidase (AMPEP16)
   H2O + Lysine-glutamine-glycine tripeptide -> L-Glutamate + Glycine + L-Lysine  (cytosol)
   Genes: k141_75_75

31. Aminopeptidase (AMPEP17)
   Glycine-glycine-glutamine tripeptide + H2O -> L-Glutamine + 2 Glycine  (cytosol)
   Genes: k141_75_75

32. Aminopeptidase (AMPEP18)
   H2O + Serine-glutamine-glycine tripeptide -> L-Glutamate + Glycine + L-Serine  (cytosol)
   Genes: k141_75_75

33. Aspartate-semialdehyde dehydrogenase (ASAD_1)
   4-Phospho-L-aspartate + NADPH + H+ <-> L-Aspartate 4-semialdehyde + NADP+ + Phosphate  (cytosol)
   Genes: k141_94_150

34. Carboxyspermidine dehydrogenase (CSPMDDH), EC 1.5.1.43
   L-Aspartate 4-semialdehyde + H+ + NADPH + Putrescine -> Carboxyspermidine + H2O + NADP+  (cytosol)
   Genes: k141_56_7

35. Carboxynorspermidine decarboxylase (CSPMDDC), EC 4.1.1.96
   Carboxyspermidine + H+ -> CO2 + Spermidine  (cytosol)
   Genes: k141_200_109

36. Chorismate synthase (CHORS_1)
   5-O-(1-Carboxyvinyl)-3-phosphoshikimate -> Chorismate + Phosphate  (cytosol)
   Genes: k141_106_65

37. 3-deoxy-D-arabino-heptulosonate 7-phosphate synthetase (DDPA_1)
   D-Erythrose 4-phosphate + H2O + Phosphoenolpyruvate -> 2-Dehydro-3-deoxy-D-arabino-heptonate 7-phosphate + Phosphate  (cytosol)
   Genes: k141_142_29

38. Homocitrate synthase (HCITS)
   Acetyl-CoA + 2-Oxoglutarate + H2O + 2 H+ -> CoA + 2 Hydroxybutane 1 2 4 tricarboxylate C7H7O7  (cytosol)
   Genes: k141_84_6 or k141_84_9

39. 3-isopropylmalate dehydrogenase (IPMD_1)
   3-Carboxy-2-hydroxy-4-methylpentanoate + NAD+ -> (2S)-2-isopropyl-3-oxosuccinate + H+ + NADH  (cytosol)
   Genes: k141_84_5

40. (2S)-2-isopropyl-3-oxosuccinate decarboxylation (spontaneous) (IPMD2)
   (2S)-2-isopropyl-3-oxosuccinate + H+ -> 4-Methyl-2-oxopentanoate + CO2  (cytosol)

41. LL-diaminopimelate aminotransferase (LDAPAT), EC 2.6.1.83
   LL-2,6-Diaminoheptanedioate + 2-Oxoglutarate -> L-Glutamate + H2O + H+ + 2,3,4,5-Tetrahydrodipicolinate  (cytosol)
   Genes: k141_189_23

42. L-Histidinol NAD oxidoreductase (LHISO)
   L-Histidinol + NAD+ -> H+ + L-Histidinal + NADH  (cytosol)
   Genes: k141_31_28

43. L-Histidinal NAD oxidoreductase (LHIST)
   H2O + L-Histidinal + NAD+ -> 2 H+ + L-Histidine + NADH  (cytosol)
   Genes: k141_31_28

44. Phosphoribosyl-ATP pyrophosphatase (PRATPP_1)
   H2O + 1-(5-Phosphoribosyl)-ATP -> Diphosphate + 1-(5-Phosphoribosyl)-AMP + H+  (cytosol)
   Genes: k141_202_16

45. 2 oxobutanoyl coa phosphotransacetylation (PTAILE)
   2-Methylbutanoyl-CoA + Phosphate -> 2 methylbutanoyl p + CoA  (cytosol)
   Genes: k141_94_173

46. 2 methylbutanoyl p acyl kinase (ACKILE)
   2 methylbutanoyl p + ADP -> 2 methyl butanoic acid + ATP  (cytosol)
   Genes: k141_94_174

47. Isovaleryl coa phosphotransacetylation (PTALEU)
   Isovaleryl-CoA + Phosphate -> CoA + Isovaleryl phosphate  (cytosol)
   Genes: k141_94_173

48. Isovaleryl p acyl kinase (ACKLEU)
   ADP + Isovaleryl phosphate -> 3 methylbutanoic acid + ATP  (cytosol)
   Genes: k141_94_174

49. Isobutyryl phosphotransacetylase (PTAVAL)
   Isobutyryl-CoA + Phosphate -> CoA + Isobutyryl phosphate  (cytosol)
   Genes: k141_94_173

50. Isobutyryl p acyl kinase (ACKVAL)
   ADP + Isobutyryl phosphate -> 2 methylpropanoic acid + ATP  (cytosol)
   Genes: k141_94_174

51. 2 methylpropanoic acid transport H symport (2MPAt6)
   2 methylpropanoic acid [cytosol] + H+ [cytosol] <-> 2 methylpropanoic acid [extracellular space] + H+ [extracellular space]

52. Shikimate kinase (SHKK_1)
   ATP + Shikimate -> ADP + Shikimate 5-phosphate + H+  (cytosol)
   Genes: k141_21_67

53. Phosphoserine:homoserine phosphotransferase (STPT1)
   L-Homoserine + O-Phospho-L-serine -> O-Phospho-L-homoserine + L-Serine  (cytosol)